Pathway: Carbon fixation pathways in prokaryotes - Candidatus Kinetoplastidibacterium blastocrithidiae TCC012E
KEGG pathway kbt00720
Organism: Candidatus Kinetoplastidibacterium blastocrithidiae TCC012E (Prokaryotes > Bacteria > Betaproteobacteria > Kinetoplastidibacterium)
The steps and any description are KEGG's general ones. This genome's genes are matched to them by orthology.
Class: Metabolism > Energy metabolism

## Reactions
* Acetyl-CoA => Malonyl-CoA. ATP + Acetyl-CoA + HCO3- <=> ADP + Orthophosphate + Malonyl-CoA (R00742, EC 6.4.1.2). Catalysed by acetyl-CoA carboxylase, biotin carboxylase subunit: BCUE_0038; acetyl-CoA carboxylase carboxyl transferase subunit alpha: BCUE_0396; acetyl-CoA carboxylase carboxyl transferase subunit beta: BCUE_0741; acetyl-CoA carboxylase biotin carboxyl carrier protein: BCUE_0039.
* Pyruvate => Phosphoenolpyruvate. ATP + Pyruvate + H2O <=> AMP + Phosphoenolpyruvate + Orthophosphate (R00199, EC 2.7.9.2). Catalysed by pyruvate, water dikinase: BCUE_0572.
* Phosphoenolpyruvate => Oxaloacetate. Orthophosphate + Oxaloacetate <=> H2O + Phosphoenolpyruvate + CO2 (R00345, EC 4.1.1.31). Catalysed by phosphoenolpyruvate carboxylase: BCUE_0296.
* Succinate => Succinyl-CoA. ATP + Succinate + CoA <=> ADP + Orthophosphate + Succinyl-CoA (R00405, EC 6.2.1.5). Catalysed by succinyl-CoA synthetase alpha subunit: BCUE_0443; succinyl-CoA synthetase beta subunit: BCUE_0442.
* 10-Formyltetrahydrofolate => 5,10-Methenyltetrahydrofolate. 5,10-Methenyltetrahydrofolate + H2O <=> 10-Formyltetrahydrofolate + H+ (R01655, EC 3.5.4.9). Catalysed by methylenetetrahydrofolate dehydrogenase (NADP+) / methenyltetrahydrofolate cyclohydrolase: BCUE_0534.
* 5,10-Methenyltetrahydrofolate => 5,10-Methylenetetrahydrofolate. 5,10-Methylenetetrahydrofolate + NADP+ <=> 5,10-Methenyltetrahydrofolate + NADPH (R01220, EC 1.5.1.5). Catalysed by methylenetetrahydrofolate dehydrogenase (NADP+) / methenyltetrahydrofolate cyclohydrolase: BCUE_0534.
* Acetate => Acetyl-CoA. ATP + Acetate + CoA <=> AMP + Diphosphate + Acetyl-CoA (R00235, EC 6.2.1.1). Catalysed by acetyl-CoA synthetase: BCUE_0711.
